One subsystem of Gut microbiome atlas model msp_0030, a genome-scale metabolic model of Klebsiella pneumoniae (metagenomic species pangenome msp_0030): 166 reactions.
The model file names no subsystems; reactions are grouped by the subsystem or pathway that their identifiers have in BiGG, VMH, KEGG or MetaCyc, so a group may be only a fragment of its pathway.

1. t_Cl
   Cl- [boundary] ⇌ Cl- [cytosol]

2. t_Sulfate
   Sulfate [boundary] ⇌ Sulfate [cytosol]

3. t_Cu2+
   Cu2+ [boundary] ⇌ Cu2+ [cytosol]

4. t_Mg
   Mg [boundary] ⇌ Mg [cytosol]

5. t_Ca2+
   Ca2+ [boundary] ⇌ Ca2+ [cytosol]

6. t_NH3
   NH3 [boundary] ⇌ NH3 [cytosol]

7. t_H2O
   H2O [boundary] ⇌ H2O [cytosol]

8. t_Biomass
   Biomass [boundary] ⇌ Biomass [cytosol]

9. t_D-Lactate
   D-Lactate [boundary] ⇌ D-Lactate [cytosol]

10. t_Ethanol
   Ethanol [boundary] ⇌ Ethanol [cytosol]

11. t_Formate
   Formate [boundary] ⇌ Formate [cytosol]

12. t_H2
   H2 [boundary] ⇌ H2 [cytosol]

13. t_L-Lactate
   L-Lactate [boundary] ⇌ L-Lactate [cytosol]

14. t_Nitrite
   Nitrite [boundary] ⇌ Nitrite [cytosol]

15. t_Phosphate
   Phosphate [boundary] ⇌ Phosphate [cytosol]

16. t_Propionate
   Propionate [boundary] ⇌ Propionate [cytosol]

17. t_O2
   O2 [boundary] ⇌ O2 [cytosol]

18. t_D-Glucose
   D-Glucose [boundary] ⇌ D-Glucose [cytosol]

19. t_CO2
   CO2 [boundary] ⇌ CO2 [cytosol]

20. t_Acetate
   Acetate [boundary] ⇌ Acetate [cytosol]

21. t_Succinate
   Succinate [boundary] ⇌ Succinate [cytosol]

22. t_(S,S)-2,3-Butanediol
   (S,S)-2,3-Butanediol [boundary] ⇌ (S,S)-2,3-Butanediol [cytosol]

23. t_BDOH
   BDOH [boundary] ⇌ BDOH [cytosol]

24. t_H2S
   H2S [boundary] ⇌ H2S [cytosol]

25. t_Fe2
   Fe2+ [boundary] ⇌ Fe2+ [cytosol]

26. t_fe3
   fe3 [boundary] ⇌ fe3 [cytosol]

27. t_Acetaldehyde
   Acetaldehyde [boundary] ⇌ Acetaldehyde [cytosol]

28. t_Adenosine
   Adenosine [boundary] ⇌ Adenosine [cytosol]

29. t_Allantoin
   Allantoin [boundary] ⇌ Allantoin [cytosol]

30. t_AMP
   AMP [boundary] ⇌ AMP [cytosol]

31. t_Amylotriose
   Amylotriose [boundary] ⇌ Amylotriose [cytosol]

32. t_BIOT
   BIOT [boundary] ⇌ BIOT [cytosol]

33. t_Choline
   Choline [boundary] ⇌ Choline [cytosol]

34. t_Cytidine
   Cytidine [boundary] ⇌ Cytidine [cytosol]

35. t_Cytosine
   Cytosine [boundary] ⇌ Cytosine [cytosol]

36. t_DAlanine
   D-Alanine [boundary] ⇌ D-Alanine [cytosol]

37. t_Deoxyadenosine
   Deoxyadenosine [boundary] ⇌ Deoxyadenosine [cytosol]

38. t_Deoxycytidine
   Deoxycytidine [boundary] ⇌ Deoxycytidine [cytosol]

39. t_Deoxyguanosine
   Deoxyguanosine [boundary] ⇌ Deoxyguanosine [cytosol]

40. t_Deoxyinosine
   Deoxyinosine [boundary] ⇌ Deoxyinosine [cytosol]

41. t_Deoxyuridine
   Deoxyuridine [boundary] ⇌ Deoxyuridine [cytosol]

42. t_DRibose
   D-Ribose [boundary] ⇌ D-Ribose [cytosol]

43. t_DSerine
   D-Serine [boundary] ⇌ D-Serine [cytosol]

44. t_GLUM
   GLUM [boundary] ⇌ GLUM [cytosol]

45. t_Glycerol
   Glycerol [boundary] ⇌ Glycerol [cytosol]

46. t_GSH
   GSH [boundary] ⇌ GSH [cytosol]

47. t_Guanine
   Guanine [boundary] ⇌ Guanine [cytosol]

48. t_H2S2O3
   H2S2O3 [boundary] ⇌ H2S2O3 [cytosol]

49. t_Heme
   Heme [boundary] ⇌ Heme [cytosol]

50. t_Homocysteine
   Homocysteine [boundary] ⇌ Homocysteine [cytosol]

51. t_HYXN
   HYXN [boundary] ⇌ HYXN [cytosol]

52. t_Inosine
   Inosine [boundary] ⇌ Inosine [cytosol]

53. t_LACT
   LACT [boundary] ⇌ LACT [cytosol]

54. t_LAlanine
   L-Alanine [boundary] ⇌ L-Alanine [cytosol]

55. t_LArabinose
   L-Arabinose [boundary] ⇌ L-Arabinose [cytosol]

56. t_LArginine
   L-Arginine [boundary] ⇌ L-Arginine [cytosol]

57. t_LAsparagine
   L-Asparagine [boundary] ⇌ L-Asparagine [cytosol]

58. t_LAspartate
   L-Aspartate [boundary] ⇌ L-Aspartate [cytosol]

59. t_LCysteine
   L-Cysteine [boundary] ⇌ L-Cysteine [cytosol]

60. t_LGlutamate
   L-Glutamate [boundary] ⇌ L-Glutamate [cytosol]

61. t_LGlutamine
   L-Glutamine [boundary] ⇌ L-Glutamine [cytosol]

62. t_LHistidine
   L-Histidine [boundary] ⇌ L-Histidine [cytosol]

63. t_LInositol
   L-Inositol [boundary] ⇌ L-Inositol [cytosol]

64. t_LIsoleucine
   L-Isoleucine [boundary] ⇌ L-Isoleucine [cytosol]

65. t_LLeucine
   L-Leucine [boundary] ⇌ L-Leucine [cytosol]

66. t_LLysine
   L-Lysine [boundary] ⇌ L-Lysine [cytosol]

67. t_LMethionine
   L-Methionine [boundary] ⇌ L-Methionine [cytosol]

68. t_LPhenylalanine
   L-Phenylalanine [boundary] ⇌ L-Phenylalanine [cytosol]

69. t_LThreonine
   L-Threonine [boundary] ⇌ L-Threonine [cytosol]

70. t_LTryptophan
   L-Tryptophan [boundary] ⇌ L-Tryptophan [cytosol]

71. t_LTyrosine
   L-Tyrosine [boundary] ⇌ L-Tyrosine [cytosol]

72. t_LValine
   L-Valine [boundary] ⇌ L-Valine [cytosol]

73. t_Maltose
   Maltose [boundary] ⇌ Maltose [cytosol]

74. t_Niacin
   Niacin [boundary] ⇌ Niacin [cytosol]

75. t_Ornithine
   Ornithine [boundary] ⇌ Ornithine [cytosol]

76. t_PPi
   PPi [boundary] ⇌ PPi [cytosol]

77. t_Pyridoxol
   Pyridoxol [boundary] ⇌ Pyridoxol [cytosol]

78. t_XAN
   XAN [boundary] ⇌ XAN [cytosol]

79. t_1,3Propanediol
   1,3-Propanediol [boundary] ⇌ 1,3-Propanediol [cytosol]

80. t_5Deoxyadenosine
   5'-Deoxyadenosine [boundary] ⇌ 5'-Deoxyadenosine [cytosol]

81. t_Acetoacetate
   Acetoacetate [boundary] ⇌ Acetoacetate [cytosol]

82. t_Calomide
   Calomide [boundary] ⇌ Calomide [cytosol]

83. t_Carnosine
   Carnosine [boundary] ⇌ Carnosine [cytosol]

84. t_Cbl
   Cbl [boundary] ⇌ Cbl [cytosol]

85. t_Citrate
   Citrate [boundary] ⇌ Citrate [cytosol]

86. t_CysGly
   Cys-Gly [boundary] ⇌ Cys-Gly [cytosol]

87. t_Glycine
   Glycine [boundary] ⇌ Glycine [cytosol]

88. t_Glycolaldehyde
   Glycolaldehyde [boundary] ⇌ Glycolaldehyde [cytosol]

89. t_LProline
   L-Proline [boundary] ⇌ L-Proline [cytosol]

90. t_Maltohexaose
   Maltohexaose [boundary] ⇌ Maltohexaose [cytosol]

91. t_Methanol
   Methanol [boundary] ⇌ Methanol [cytosol]

92. t_NAcetylDglucosamine
   N-Acetyl-D-glucosamine [boundary] ⇌ N-Acetyl-D-glucosamine [cytosol]

93. t_PM
   PM [boundary] ⇌ PM [cytosol]

94. t_Putrescine
   Putrescine [boundary] ⇌ Putrescine [cytosol]

95. t_Pyridoxal
   Pyridoxal [boundary] ⇌ Pyridoxal [cytosol]

96. t_Riboflavin
   Riboflavin [boundary] ⇌ Riboflavin [cytosol]

97. t_Salicin
   Salicin [boundary] ⇌ Salicin [cytosol]

98. t_Sorbitol
   Sorbitol [boundary] ⇌ Sorbitol [cytosol]

99. t_Spermidine
   Spermidine [boundary] ⇌ Spermidine [cytosol]

100. t_Sucrose
   Sucrose [boundary] ⇌ Sucrose [cytosol]

101. t_Taurine
   Taurine [boundary] ⇌ Taurine [cytosol]

102. t_Thiamin
   Thiamin [boundary] ⇌ Thiamin [cytosol]

103. t_Thymidine
   Thymidine [boundary] ⇌ Thymidine [cytosol]

104. t_TRHL
   TRHL [boundary] ⇌ TRHL [cytosol]

105. t_Uracil
   Uracil [boundary] ⇌ Uracil [cytosol]

106. t_Uridine
   Uridine [boundary] ⇌ Uridine [cytosol]

107. t_Ursin
   Ursin [boundary] ⇌ Ursin [cytosol]

108. t_Mn2+
   Mn2+ [boundary] ⇌ Mn2+ [cytosol]

109. t_Formaldehyde
   Formaldehyde [boundary] ⇌ Formaldehyde [cytosol]

110. t_Fumarate
   Fumarate [boundary] ⇌ Fumarate [cytosol]

111. t_Oxidized glutathione
   Oxidized glutathione [boundary] ⇌ Oxidized glutathione [cytosol]

112. t_Adenine
   Adenine [boundary] ⇌ Adenine [cytosol]

113. t_Nicotinamide
   Nicotinamide [boundary] ⇌ Nicotinamide [cytosol]

114. t_4-Hydroxybenzoate
   4-Hydroxybenzoate [boundary] ⇌ 4-Hydroxybenzoate [cytosol]

115. t_Co2+
   Co2+ [boundary] ⇌ Co2+ [cytosol]

116. t_D-Glutamate
   D-Glutamate [boundary] ⇌ D-Glutamate [cytosol]

117. t_Chorismate
   Chorismate [boundary] ⇌ Chorismate [cytosol]

118. t_Folate
   Folate [boundary] ⇌ Folate [cytosol]

119. t_N-Acetyl-D-mannosamine
   N-Acetyl-D-mannosamine [boundary] ⇌ N-Acetyl-D-mannosamine [cytosol]

120. t_Siroheme
   Siroheme [boundary] ⇌ Siroheme [cytosol]

121. t_Selenate
   Selenate [boundary] ⇌ Selenate [cytosol]

122. t_Menaquinone 7
   Menaquinone 7 [boundary] ⇌ Menaquinone 7 [cytosol]

123. NADH dehydrogenase (menaquinone-7 & 4 protons), EC 1.6.5.3
   NADH [cytosol] + 5 H+ [cytosol] + Menaquinone 7 [cytosol] → NAD [cytosol] + mql7 [cytosol] + 4 H+ [extracellularC]

124. NADH dehydrogenase (Menaquinone 7 & 2 protons)
   NADH [cytosol] + 3 H+ [cytosol] + Menaquinone 7 [cytosol] → NAD [cytosol] + mql7 [cytosol] + 2 H+ [extracellularC]

125. t_2-Demethylmenaquinone 8
   2-Demethylmenaquinone 8 [boundary] ⇌ 2-Demethylmenaquinone 8 [cytosol]

126. NADH dehydrogenase (demethylmenaquinone-8 & 3 protons) (periplasm), EC 1.6.5.3
   NADH [cytosol] + 2-Demethylmenaquinone 8 [cytosol] + H+ [extracellularC] → NAD [cytosol] + 2-Demethylmenaquinol 8 [cytosol]

127. NADH dehydrogenase (demethylmenaquinone-8 & 2.8 protons), EC 1.6.5.3
   NADH [cytosol] + 3.8 H+ [cytosol] + 2-Demethylmenaquinone 8 [cytosol] → NAD [cytosol] + 2-Demethylmenaquinol 8 [cytosol] + 2.8 H+ [extracellularC]

128. t_Menaquinone 8
   Menaquinone 8 [boundary] ⇌ Menaquinone 8 [cytosol]

129. NADH dehydrogenase (menaquinone-8 & 3 protons) (periplasm), EC 1.6.5.3
   NADH [cytosol] + 4 H+ [cytosol] + Menaquinone 8 [cytosol] → NAD [cytosol] + Menaquinol 8 [cytosol] + 3 H+ [extracellularC]

130. NADH dehydrogenase (menaquinone-8 & 2 protons), EC 1.6.5.3
   NADH [cytosol] + 3 H+ [cytosol] + Menaquinone 8 [cytosol] → NAD [cytosol] + Menaquinol 8 [cytosol] + 2 H+ [extracellularC]

131. t_Ubiquinone-8
   Ubiquinone-8 [boundary] ⇌ Ubiquinone-8 [cytosol]

132. t_2-Oxobutyrate
   2-Oxobutyrate [boundary] ⇌ 2-Oxobutyrate [cytosol]

133. t_3MOP
   3MOP [boundary] ⇌ 3MOP [cytosol]

134. t_ABEE
   ABEE [boundary] ⇌ ABEE [cytosol]

135. t_Neu5Ac
   Neu5Ac [boundary] ⇌ Neu5Ac [cytosol]

136. t_Glycerol-3-phosphate
   Glycerol-3-phosphate [boundary] ⇌ Glycerol-3-phosphate [cytosol]

137. t_H+
   H+ [boundary] ⇌ H+ [cytosol]

138. t_indol
   indol [boundary] ⇌ indol [cytosol]

139. t_Nicotinamide ribonucleotide
   Nicotinamide ribonucleotide [boundary] ⇌ Nicotinamide ribonucleotide [cytosol]

140. t_PAN
   PAN [boundary] ⇌ PAN [cytosol]

141. t_Pyridoxal phosphate
   Pyridoxal phosphate [boundary] ⇌ Pyridoxal phosphate [cytosol]

142. t_Zn2+
   Zn2+ [boundary] ⇌ Zn2+ [cytosol]

143. t_1,2-Diacyl-sn-glycerol dioctadecanoyl
   1,2-Diacyl-sn-glycerol dioctadecanoyl [boundary] ⇌ 1,2-Diacyl-sn-glycerol dioctadecanoyl [cytosol]

144. t_meso-2,6-Diaminopimelate
   meso-2,6-Diaminopimelate [boundary] ⇌ meso-2,6-Diaminopimelate [cytosol]

145. t_L-Serine
   L-Serine [boundary] ⇌ L-Serine [cytosol]

146. t_D-Fructose
   D-Fructose [boundary] ⇌ D-Fructose [cytosol]

147. t_D-Mannose
   D-Mannose [boundary] ⇌ D-Mannose [cytosol]

148. t_D-Mannitol
   D-Mannitol [boundary] ⇌ D-Mannitol [cytosol]

149. t_L-Rhamnose
   L-Rhamnose [boundary] ⇌ L-Rhamnose [cytosol]

150. t_beta D-Galactose
   beta D-Galactose [boundary] ⇌ beta D-Galactose [cytosol]

151. t_L-Fucose
   L-Fucose [boundary] ⇌ L-Fucose [cytosol]

152. t_Arabinan
   Arabinan [boundary] ⇌ Arabinan [cytosol]

153. t_Starch
   Starch [boundary] ⇌ Starch [cytosol]

154. t_octanoate
   octanoate [boundary] ⇌ octanoate [cytosol]

155. t_Melibiose
   Melibiose [boundary] ⇌ Melibiose [cytosol]

156. t_Amylose
   Amylose [boundary] ⇌ Amylose [cytosol]

157. t_Raffinose_Melitose
   Melitose [boundary] ⇌ Melitose [cytosol]

158. t_Isovaleric_acid
   Isovaleric acid [boundary] ⇌ Isovaleric acid [cytosol]

159. t_H2O2
   H2O2 [boundary] ⇌ H2O2 [cytosol]

160. t_Nitric_oxide
   NO [boundary] ⇌ NO [cytosol]

161. NADH dehydrogenase (ubiquinone-8 & 3 protons) (periplasm), EC 1.6.5.3
   NADH [cytosol] + 4 H+ [cytosol] + Ubiquinone-8 [cytosol] → NAD [cytosol] + Ubiquinol-8 [cytosol] + 3 H+ [extracellularC]

162. NADH:ubiquinone oxidoreductase, EC 1.6.5.3, 1.6.99.3
   QH2 [cytosol] → Q [cytosol] + 2 H+ [extracellularC]

163. NADH dehydrogenase (ubiquinone-8 & 4 protons), EC 1.6.5.3
   NADH [cytosol] + 5 H+ [cytosol] + Ubiquinone-8 [cytosol] → NAD [cytosol] + Ubiquinol-8 [cytosol] + 4 H+ [extracellularC]

164. NADH dehydrogenase (methylmenaquinone-7 & 4 protons), EC 1.6.5.3
   NADH [cytosol] + 5 H+ [cytosol] + methylmenaquinone 7 [cytosol] → NAD [cytosol] + methymenaquinol 7 [cytosol] + 4 H+ [extracellularC]

165. NADH dehydrogenase (ubiquinone-8 & 3.5 protons), EC 1.6.5.3
   NADH [cytosol] + 4.5 H+ [cytosol] + Ubiquinone-8 [cytosol] → NAD [cytosol] + Ubiquinol-8 [cytosol] + 3.5 H+ [extracellularC]

166. t_Sulfite
   Sulfite [boundary] ⇌ Sulfite [cytosol]

Subsystem: Transport